S90_minglc_871_04-11-2021 (andreas-wagner-uzh/community-assembly-2022): Reactions with no subsystem (part 3 of 3)
Organism: an organism or community that the file does not name
736 reactions.

467. Molybdopterin adenylyltransferase (ijo1366_MPTAT)
   ATP + H+ + Molybdopterin; C05924 => PPi + Adenylated molybdopterin  (cytosol)

468. Bis-molybdenum cofactor synthase (ijo1366_BMOCOS)
   Molybdenum cofactor; C18237 + Adenylated molybdopterin => AMP + Bis-molybdenum cofactor + cu2  (cytosol)

469. Bis-molybdopterin guanine dinucleotide synthase (single GDP) (ijo1366_BMOGDS1)
   GTP + H+ + Bis-molybdenum cofactor => PPi + Bis-molybdopterin mono-guanine dinucleotide  (cytosol)

470. Bis-molybdopterin guanine dinucleotide synthase (ijo1366_BMOGDS2)
   GTP + H+ + Bis-molybdopterin mono-guanine dinucleotide => PPi + Bis-molybdopterin guanine dinucleotide  (cytosol)

471. Molybdenum cofactor synthase (ijo1366_MOCOS)
   2 H+ + Molybdate + Adenylated molybdopterin => H2O + AMP + cu2 + Molybdenum cofactor; C18237  (cytosol)

472. Acetyl-CoA C-acyltransferase (hexanoyl-CoA) (r) (ijo1366_ACACT3r)
   Acetyl-CoA + hxcoa <=> CoA + 3oocoa  (cytosol)

473. Acetyl-CoA C-acyltransferase (tetradecanoyl-CoA) (r) (ijo1366_ACACT7r)
   Acetyl-CoA + tdcoa <=> CoA + 3ohdcoa  (cytosol)

474. Acetyl-CoA acyltransferase (hexadecanoyl-CoA), (r) (ijo1366_ACACT8r)
   3-Oxooctadecanoyl-CoA + CoA <=> Acetyl-CoA + Palmitoyl-CoA  (cytosol)

475. ijo1366_ECOLI_296_G1PACT
   Acetyl-CoA + gam1p => CoA + H+ + acgam1p  (cytosol)

476. ijo1366_ECOLI_314_UAGDP
   UTP + H+ + acgam1p => PPi + uacgam  (cytosol)

477. ijo1366_ECOLI_294_BUTCT
   Acetyl-CoA + but => Acetate + btcoa  (cytosol)

478. 2-Methylpropanoyl-CoA CoA-carbonylmutase (R01181)
   Isobutyryl-CoA <=> btcoa  (cytosol)

479. ijo1366_ECOLI_289_ACALD
   NAD + CoA + Acetaldehyde <=> NADH + Acetyl-CoA + H+  (cytosol)

480. ijo1366_ECOLI_1004_FACOAE160
   H2O + Palmitoyl-CoA => CoA + H+ + hdca  (cytosol)

481. ijo1366_ECOLI_90_2AGPEAT160
   2-Acyl-sn-glycero-3-phosphoethanolamine (n-C16:0) + ATP + hdca => PPi + AMP + Phosphatidylethanolamine (dihexadecanoyl, n-C16:0)  (cytosol)

482. ijo1366_ECOLI_111_2AGPGAT160
   2-Acyl-sn-glycero-3-phosphoglycerol (n-C16:0) + ATP + hdca => PPi + AMP + Phosphatidylglycerol (dihexadecanoyl, n-C16:0)  (cytosol)

483. hexadecanal:NAD+ oxidoreductase (CoA-acylating) (R01277)
   NAD + CoA + Hexadecanal <=> NADH + H+ + Palmitoyl-CoA  (cytosol)

484. ijo1366_ECOLI_32_MTHFR2
   NADH + 2 H+ + 5-10-Methylenetetrahydrofolate => NAD + 5mthf  (cytosol)

485. ijo1366_ECOLI_136_DPR
   NADPH + H+ + 2dhp => NADP + pant-R  (cytosol)

486. ijo1366_ECOLI_15_CBPS
   H2O + 2 ATP + L-Glutamine + hco3 => 2 ADP + Phosphate + L-Glutamate + 2 H+ + cbp  (cytosol)

487. ijo1366_ECOLI_454_CBMKr
   ATP + CO2 + NH3 <=> ADP + 2 H+ + cbp  (cytosol)

488. Carbamoyl-phosphate:putrescine carbamoyltransferase (R01399)
   Putrescine + cbp <=> Phosphate + N-Carbamoylputrescine  (cytosol)

489. ijo1366_ECOLI_725_PDX5PS
   NAD + 4-(Phosphonooxy)-threonine + dxyl5p => 2 H2O + NADH + Phosphate + CO2 + H+ + pdx5p  (cytosol)

490. ijo1366_ECOLI_1101_PDX5PO2
   NAD + pdx5p => NADH + Pyridoxal phosphate + H+  (cytosol)

491. ijo1366_ECOLI_994_PDXPP
   H2O + pdx5p => Phosphate + pydxn  (cytosol)

492. ijo1366_ECOLI_551_PYDXNK
   ATP + pydxn => ADP + H+ + pdx5p  (cytosol)

493. 4-(phosphonooxy)threonine:NAD oxidoreductase (R05837)
   NAD + 4-(Phosphonooxy)-threonine <=> NADH + CO2 + H+ + 3-Amino-2-oxopropyl phosphate  (cytosol)

494. ijo1366_ECOLI_796_G6PDA
   H2O + gam6p => D-fructose-6-phosphate + NH3  (cytosol)

495. ijo1366_ECOLI_795_PGAMT
   gam1p <=> gam6p  (cytosol)

496. ITP:D-hexose 6-phosphotransferase (R01964)
   ITP + gam <=> IDP + gam6p  (cytosol)

497. ijo1366_ECOLI_403_ADK4
   AMP + ITP <=> ADP + IDP  (cytosol)

498. ITP:D-hexose 6-phosphotransferase (R02867)
   ITP + sbt-D <=> IDP + sbt6p  (cytosol)

499. Pyranose:oxygen 2-oxidoreductase (R00302)
   O2 + D-Glucose <=> H2O2 + 2-Dehydro-D-glucose  (cytosol)

500. ijo1366_ECOLI_508_GLYK
   ATP + glyc => ADP + H+ + Glycerol-3-phosphate  (cytosol)

501. Acyl-phosphate:glycerol-3-phosphate acyltransferase (C18:1) (ijo1366_APG3PAT181)
   Glycerol-3-phosphate + Octadecanoyl-phosphate (n-C18:1) => 1-octadec-11-enoyl-sn-glycerol 3-phosphate + Phosphate + H+  (cytosol)

502. Acyl-phosphate:glycerol-3-phosphate acyltransferase (C18:0) (ijo1366_APG3PAT180)
   Glycerol-3-phosphate + Octadecanoyl-phosphate (n-C18:0) => 1-octadecanoyl-sn-glycerol 3-phosphate + Phosphate + H+  (cytosol)

503. ijo1366_ECOLI_611_PGSA140
   Glycerol-3-phosphate + CDP-1,2-ditetradecanoylglycerol => CMP + H+ + Phosphatidylglycerophosphate (ditetradecanoyl, n-C14:0)  (cytosol)

504. ijo1366_ECOLI_835_G3PT
   H2O + Glycerol-3-phosphate => Phosphate + glyc  (cytosol)

505. sn-Glycero-3-phospho-1-inositol inositolphosphohydrolase (R03331)
   H2O + g3pi <=> glyc + mi1p-D  (cytosol)

506. ijo1366_ECOLI_843_G3PD5
   Glycerol-3-phosphate + Q => Glycerone-phosphate + QH2  (cytosol)

507. ijo1366_ECOLI_1135_RMPA
   rml1p <=> Glycerone-phosphate + lald-L  (cytosol)

508. 3-hydroxyacyl-CoA dehydrogenase (3-oxooctadecanoyl-CoA), peroxisomal (ijo1366_HACD8)
   3-Oxooctadecanoyl-CoA + NADH + H+ <=> (S)-3-Hydroxyoctadecanoyl-CoA + NAD  (cytosol)

509. ijo1366_ECOLI_179_IPPMIa
   3c2hmp <=> H2O + 2ippm  (cytosol)

510. ijo1366_ECOLI_424_ARGDC
   L-Arginine + H+ => CO2 + agm  (cytosol)

511. ijo1366_ECOLI_359_AGMT
   H2O + agm => urea + Putrescine  (cytosol)

512. 3beta-hydroxy-4beta-methyl-5alpha-cholest-7-ene-4alpha- (R05734)
   NADH + O2 + H+ + 3beta-Hydroxy-4beta-methyl-5alpha-cholest-7-ene-4alpha-carbaldehyde <=> H2O + NAD + 3beta-Hydroxy-4beta-methyl-5alpha-cholest-7-ene-4alpha-carboxylate  (cytosol)

513. 3beta-hydroxy-4beta-methyl-5alpha-cholest-7-ene-4alpha- (R07149)
   NADP + 3beta-Hydroxy-4beta-methyl-5alpha-cholest-7-ene-4alpha-carboxylate <=> NADPH + CO2 + H+ + 4alpha-Methyl-5alpha-cholest-7-en-3-one  (cytosol)

514. ijo1366_ECOLI_112_LPLIPAL2G160
   2-Acyl-sn-glycero-3-phosphoglycerol (n-C16:0) + H2O => H+ + hdca + Glycerophosphoglycerol  (cytosol)

515. ijo1366_ECOLI_353_HEPT4
   adphep-LD + Glucosyl-glucosyl-galactosyl-glucosyl-inner core oligosaccharide lipid A => ADP + H+ + Core oligosaccharide lipid A  (cytosol)

516. ijo1366_ECOLI_103_LPLIPAL2G120
   2-Acyl-sn-glycero-3-phosphoglycerol (n-C12:0) + H2O => H+ + ddca + Glycerophosphoglycerol  (cytosol)

517. L-Sorbose:oxygen 5-oxidoreductase (R01695)
   O2 + L-Sorbose <=> H2O2 + 5-Dehydro-D-fructose  (cytosol)

518. NADPH:hydrogen-peroxide oxidoreductase (R00113)
   NADPH + H2O2 + H+ => 2 H2O + NADP  (cytosol)

519. Acyl-(acyl carrier protein):phosphate acyltransferase (C18:1) (ijo1366_ACPPAT181)
   Phosphate + H+ + Cis-octadec-11-enoyl-[acyl-carrier protein] (n-C18:1) => ACP + Octadecanoyl-phosphate (n-C18:1)  (cytosol)

520. Cyclic pyranopterin monophosphate synthase (ijo1366_CPMPS)
   H2O + GTP => PPi + Cyclic pyranopterin monophosphate; C18239  (cytosol)

521. ijo1366_ECOLI_483_FCLK
   ATP + fcl-L => ADP + H+ + fc1p  (cytosol)

522. NADPH:oxygen oxidoreductase (R07172)
   NADPH + O2 + H+ <=> NADP + H2O2  (cytosol)

523. ijo1366_ECOLI_355_HEPT1
   lipa + adphep-LD => ADP + H+ + Heptosyl-kdo2-lipidA  (cytosol)

524. ATP diphosphohydrolase (R00085)
   2 H2O + ATP <=> 2 Phosphate + AMP  (cytosol)

525. ijo1366_ECOLI_852_GP4GH
   H2O + gp4g => 2 gdp + 2 H+  (cytosol)

526. ijo1366_ECOLI_541_NADK
   ATP + NAD => NADP + ADP + H+  (cytosol)

527. ijo1366_ECOLI_447_ATHRDHr
   NADP + athr-L <=> NADPH + H+ + 2aobut  (cytosol)

528. ijo1366_ECOLI_124_AOBUTDs
   H+ + 2aobut => CO2 + aact  (cytosol)

529. ijo1366_ECOLI_740_ACOAD3f
   FAD + occoa <=> fadh2 + oc2coa  (cytosol)

530. Aryl-alcohol:oxygen oxidoreductase (R01491)
   O2 + Phenylcarbinol <=> H2O2 + Benzaldehyde  (cytosol)

531. Gamma-hydroxybutyrate dehydrogenase (NADH) (ijo1366_GHBDHx)
   NADH + H+ + 4-Oxobutanoate <=> NAD + ghb  (cytosol)

532. ijo1366_ECOLI_862_GTPCI
   H2O + GTP => for + H+ + ahdt  (cytosol)

533. ijo1366_ECOLI_247_ABUTD
   H2O + NAD + 4-Aminobutanal => NADH + 2 H+ + 4abut  (cytosol)

534. ijo1366_ECOLI_625_ACONTa
   Citrate <=> H2O + acon-C  (cytosol)

535. ijo1366_ECOLI_888_NADPHQR3
   NADPH + H+ + mql7 => NADP + Menaquinol  (cytosol)

536. ijo1366_ECOLI_452_CYTK1
   ATP + CMP <=> ADP + cdp  (cytosol)

537. ijo1366_ECOLI_592_RNDR3
   cdp + trdrd => H2O + trdox + dcdp  (cytosol)

538. ijo1366_ECOLI_316_ACGK
   ATP + acglu => ADP + acg5p  (cytosol)

539. ijo1366_ECOLI_312_AGPR
   NADP + Phosphate + acg5sa <=> NADPH + H+ + acg5p  (cytosol)

540. ijo1366_ECOLI_209_3HAD180
   (R)-3-Hydroxyoctadecanoyl-[acyl-carrier protein] => H2O + Trans-octadec-2-enoyl-[acyl-carrier protein]  (cytosol)

541. ijo1366_ECOLI_917_EAR180y
   NADPH + H+ + Trans-octadec-2-enoyl-[acyl-carrier protein] => NADP + Octadecanoyl-ACP (n-C18:0ACP)  (cytosol)

542. R06512
   3 Malonyl-CoA + Caffeoyl-CoA <=> 4 CoA + 3 CO2 + Eriodictyol  (cytosol)

543. ECOLI_1007_PPA2
   H2O + C03279 => Phosphate + PPi + H+  (cytosol)

544. ECOLI_22_FECRMR2
   2 fecrm + Reduced FMN => 2 Fe2+ + fmn + 2 H+ + 2 fecrm-un  (cytosol)

545. Iron-sulfur cluster repair (ijo1366_FESR)
   [3Fe-4S] damaged iron-sulfur cluster + Fe2+ => [4Fe-4S] iron-sulfur cluster  (cytosol)

546. SUF [2Fe-2S] Synthesis (ijo1366_S2FE2SS)
   H2O + ATP + 2 Fe2+ + fadh2 + SufBCD scaffold complex + 2 SufSE with bound sulfur => ADP + Phosphate + FAD + 7 H+ + SufBCD with bound [2Fe-2S] cluster + 2 SufSE sulfur acceptor complex  (cytosol)

547. SUF [2Fe-2S] Transfer (ijo1366_S2FE2ST)
   4 H+ + SufBCD with bound [2Fe-2S] cluster => [2Fe-2S] iron-sulfur cluster + SufBCD scaffold complex  (cytosol)

548. ijo1366_ECOLI_486_FMNAT
   ATP + fmn + H+ => PPi + FAD  (cytosol)

549. ijo1366_ECOLI_470_DGK1
   ATP + dgmp <=> ADP + dGDP  (cytosol)

550. ijo1366_ECOLI_570_NDPK2
   ATP + udp <=> ADP + UTP  (cytosol)

551. ijo1366_ECOLI_1036_NTPP8
   H2O + UTP => PPi + H+ + ump  (cytosol)

552. ECOLI_201_HACD7i
   NAD + 3hhdcoa => NADH + H+ + 3ohdcoa  (cytosol)

553. Ferroxamine reductase (ijo1366_FEOXAMR2)
   2 Generic ferrioxamine-Fe-III + Reduced FMN => 2 Fe2+ + fmn + 2 H+ + 2 feoxam-un  (cytosol)

554. ijo1366_ECOLI_245_CYSSADS
   2 H+ + 3sala => L-Alanine + so2  (cytosol)

555. ijo1366_ECOLI_225_3OAR181
   3-oxo-cis-vacc-11-enoyl-[acyl-carrier protein] + NADPH + H+ => (R)-3-hydroxy-cis-vacc-11-enoyl-[acyl-carrier protein] + NADP  (cytosol)

556. rxn01952 (R02706)
   Phosphate + acmana <=> H2O + acmanap  (cytosol)

557. ijo1366_ECOLI_629_CMPN
   H2O + CMP => ribose-5-phosphate + csn  (cytosol)

558. ADP:D-ribose-5-phosphate adenylyltransferase (R01052)
   ADP + ribose-5-phosphate <=> Phosphate + adprib  (cytosol)

559. ijo1366_ECOLI_554_PRPPS
   ATP + ribose-5-phosphate <=> AMP + H+ + PRPP  (cytosol)

560. ijo1366_ECOLI_1114_ORPT
   PPi + orot5p <=> PRPP + orot  (cytosol)

561. ijo1366_ECOLI_1127_UPPRT
   ura + PRPP => PPi + ump  (cytosol)

562. ijo1366_ECOLI_414_ANPRT
   anth + PRPP => PPi + pran  (cytosol)

563. ijo1366_ECOLI_1125_PRAIi
   pran => 2cpr5p  (cytosol)

564. ijo1366_ECOLI_125_IGPS
   H+ + 2cpr5p => H2O + CO2 + 3ig3p  (cytosol)

565. ijo1366_ECOLI_217_TRPS3
   3ig3p => indole + DL-Glyceraldehyde 3-phosphate  (cytosol)

566. ijo1366_ECOLI_777_GAPD
   NAD + Phosphate + DL-Glyceraldehyde 3-phosphate <=> NADH + H+ + 1,3-Bisphospho-D-glycerate  (cytosol)

567. ijo1366_ECOLI_548_ATPPRT
   ATP + PRPP => PPi + prbatp  (cytosol)

568. ijo1366_ECOLI_1009_PRATPP
   H2O + prbatp => PPi + H+ + prbamp  (cytosol)

569. ijo1366_ECOLI_1008_PRAMPC
   H2O + prbamp => prfp  (cytosol)

570. ijo1366_ECOLI_1126_PRMICI
   prfp <=> prlp  (cytosol)

571. (S)-dihydroorotate:NADP+ oxidoreductase (R01866)
   NADP + dhor-S <=> NADPH + H+ + orot  (cytosol)

572. ijo1366_ECOLI_1070_LADGMDH
   H2O + L-alanine-D-glutamate-meso-2,6-diaminoheptanedioate => 26dap-M + L-alanine-D-glutamate  (cytosol)

573. ijo1366_ECOLI_78_DAPE
   26dap-LL <=> 26dap-M  (cytosol)

574. ijo1366_ECOLI_80_DAPDC
   H+ + 26dap-M => CO2 + L-Lysine  (cytosol)

575. ijo1366_ECOLI_863_NTP3
   H2O + GTP => Phosphate + gdp + H+  (cytosol)

576. 2-Aminobenzoate carboxy-lyase (R00990)
   anth <=> CO2 + Aniline  (cytosol)

577. 4-Aminobenzoate carboxy-lyase (R01860)
   4abz <=> CO2 + Aniline  (cytosol)

578. ijo1366_ECOLI_1123_PUNP7
   Phosphate + xtsn <=> xan + r1p  (cytosol)

579. ijo1366_ECOLI_1061_IPDDI
   ipdp <=> dmpp  (cytosol)

580. ijo1366_ECOLI_707_DMATT
   ipdp + dmpp => PPi + Geranyldiphosphate  (cytosol)

581. ijo1366_ECOLI_853_GRTT
   ipdp + Geranyldiphosphate => PPi + Farnesyldiphosphate  (cytosol)

582. Undecaprenyl diphosphate synthase (ijo1366_UDCPDPS)
   8 ipdp + Farnesyldiphosphate => 8 PPi + udcpdp  (cytosol)

583. ijo1366_ECOLI_767_OCTDPS
   5 ipdp + Farnesyldiphosphate => 5 PPi + octdp  (cytosol)

584. ECOLI_768_UDCPDPS
   8 ipdp + Farnesyldiphosphate => 8 PPi + C03543  (cytosol)

585. ECOLI_1031_UDCPDP
   H2O + C03543 => Phosphate + H+ + Undecaprenylphosphate  (cytosol)

586. ijo1366_ECOLI_91_LPLIPAL2E160
   2-Acyl-sn-glycero-3-phosphoethanolamine (n-C16:0) + H2O => H+ + hdca + g3pe  (cytosol)

587. ijo1366_ECOLI_265_APRAUR
   NADPH + H+ + 5apru => NADP + 5aprbu  (cytosol)

588. ijo1366_ECOLI_264_PMDPHT
   H2O + 5aprbu => Phosphate + 4r5au  (cytosol)

589. ijo1366_ECOLI_261_RBFSa
   4r5au + db4p => 2 H2O + Phosphate + dmlz  (cytosol)

590. ijo1366_ECOLI_19_RBFSb
   2 dmlz => Riboflavin + 4r5au  (cytosol)

591. ijo1366_ECOLI_894_FLVRx
   NADH + H+ + Riboflavin => NAD + rbflvrd  (cytosol)

592. ijo1366_ECOLI_18_CPGNR3
   rbflvrd + 2 cpgn => 2 Fe2+ + 2 H+ + Riboflavin + 2 cpgn-un  (cytosol)

593. Ferrichrome reductase (ijo1366_FECRMR3)
   rbflvrd + 2 fecrm => 2 Fe2+ + 2 H+ + Riboflavin + 2 fecrm-un  (cytosol)

594. ijo1366_ECOLI_794_GUI2
   galur <=> tagur  (cytosol)

595. ijo1366_ECOLI_977_NMNDA
   H2O + Nicotinamide ribonucleotide => Nicotinate ribonucleotide + NH3  (cytosol)

596. ECOLI_1152_TDECOAI
   Tetradecenoyl-CoA (n-C14:1CoA) => (2E)-Tetradecenoyl-CoA  (cytosol)

597. ijo1366_ECOLI_1021_FACOAE140
   H2O + tdcoa => CoA + H+ + ttdca  (cytosol)

598. ijo1366_ECOLI_995_PGPP120
   H2O + Phosphatidylglycerophosphate (didodecanoyl, n-C12:0) => Phosphate + Phosphatidylglycerol (didodecanoyl, n-C12:0)  (cytosol)

599. ijo1366_ECOLI_954_MLTG5
   H2O + Maltoheptaose => D-Glucose + Maltohexaose  (cytosol)

600. 3-hydroxyadipyl-CoA dehydrogenase (NAD+) (ijo1366_HADPCOADH3)
   NAD + 3hadpcoa <=> NADH + H+ + oxadpcoa  (cytosol)

601. ijo1366_ECOLI_932_UACMAMO
   H2O + 2 NAD + uacmam => 2 NADH + 3 H+ + uacmamu  (cytosol)

602. ECOLI_746_FE3HOXR1
   fadh2 + 2 fe3hox => FAD + 2 Fe2+ + 2 H+ + 2 fe3hox-un  (cytosol)

603. ijo1366_ECOLI_1110_NODOy
   NADPH + 2 O2 + 2 no => NADP + H+ + 2 no3  (cytosol)

604. ijo1366_ECOLI_935_FACOAE161
   H2O + Hexadecenoyl-CoA (n-C16:1CoA) => CoA + H+ + Hexadecenoate (n-C16:1)  (cytosol)

605. R08564
   Corynantheal <=> 2 H+ + Cinchonidinone  (cytosol)

606. ijo1366_ECOLI_260_PPCDC
   H+ + (R)-4'-Phosphopantothenoyl-L-cysteine => CO2 + pan4p  (cytosol)

607. ijo1366_ECOLI_521_PTPATi
   ATP + H+ + pan4p => PPi + dpcoa  (cytosol)

608. ijo1366_ECOLI_474_DPCOAK
   ATP + dpcoa => ADP + CoA + H+  (cytosol)

609. ijo1366_ECOLI_1137_DB4PS
   ru5p-D => for + H+ + db4p  (cytosol)

610. ijo1366_ECOLI_1006_PPA
   H2O + PPi => 2 Phosphate + H+  (cytosol)

611. ijo1366_ECOLI_892_PPPNDO
   NADH + O2 + H+ + Phenylpropanoate => NAD + Cis-3-(3-carboxyethyl)-3,5-cyclohexadiene-1,2-diol  (cytosol)

612. ijo1366_ECOLI_41_SULRi
   3 NADPH + 5 H+ + Sulfite => 3 H2O + 3 NADP + H2S  (cytosol)

613. ijo1366_ECOLI_109_LPLIPAL2G141
   2-Acyl-sn-glycero-3-phosphoglycerol (n-C14:1) + H2O => H+ + Glycerophosphoglycerol + Tetradecenoate (n-C14:1)  (cytosol)

614. ijo1366_ECOLI_566_TMDK1
   ATP + thymd => ADP + H+ + dtmp  (cytosol)

615. ijo1366_ECOLI_476_DTMPK
   ATP + dtmp <=> ADP + dTDP  (cytosol)

616. ijo1366_ECOLI_475_NDPK4
   ATP + dTDP <=> ADP + TTP  (cytosol)

617. dTTP:alpha-D-galactose-1-phosphate thymidylyltransferase (R02329)
   gal1p + TTP <=> PPi + dTDP-galactose  (cytosol)

618. ijo1366_ECOLI_1002_THRS
   H2O + phom => Phosphate + L-Threonine  (cytosol)

619. L-Threonine racemase (R01467)
   L-Threonine <=> D-Threonine  (cytosol)

620. ijo1366_ECOLI_1154_THRAi
   L-Threonine => Glycine + Acetaldehyde  (cytosol)

621. ECOLI_272_MDRPD
   methylthioribulose-1-phosphate => H2O + 2,3-diketo-5-methylthio-1-phosphopentane  (cytosol)

622. ijo1366_ECOLI_404_AGMH
   H2O + N-Acetyl-D-glucosamine(anhydrous)N-Acetylmuramic acid => N-Acetyl-D-glucosamine + anhm  (cytosol)

623. ijo1366_ECOLI_24_FEENTERR2
   2 feenter + Reduced FMN => 2 Fe2+ + fmn + 2 H+ + 2 Enterochelin  (cytosol)

624. ijo1366_ECOLI_726_E4PD
   H2O + NAD + D-Erythrose4-phosphate <=> NADH + 2 H+ + 4per  (cytosol)

625. ijo1366_ECOLI_258_PERD
   NAD + 4per <=> NADH + H+ + ohpb  (cytosol)

626. ijo1366_ECOLI_146_DRPA
   deoxyribose-5-phosphate => Acetaldehyde + DL-Glyceraldehyde 3-phosphate  (cytosol)

627. ijo1366_ECOLI_962_MTHFC
   H2O + methf <=> H+ + 10-Formyltetrahydrofolate  (cytosol)

628. ijo1366_ECOLI_44_FTHFD
   H2O + 10-Formyltetrahydrofolate => for + H+ + Tetrahydrofolate  (cytosol)

629. 16alpha-Hydroxysteroid:NADP+ 16-oxidoreductase (R03227)
   NADP + 16alpha-Hydroxysteroid <=> NADPH + H+ + 16-Oxosteroid  (cytosol)

630. rxn11621 (R04790)
   NADPH + O2 + H+ + 5-Cholestene <=> H2O + NADP + 5,6alpha-Epoxy-5alpha-cholestane  (cytosol)

631. ijo1366_ECOLI_516_GTPDPK
   ATP + GTP => AMP + H+ + gdptp  (cytosol)

632. ijo1366_ECOLI_1018_FFSD
   H2O + suc6p => D-glucose-6-phosphate + fru  (cytosol)

633. rxn04409 (R06554)
   Liquiritigenin <=> 2 H+ + Daidzein  (cytosol)

634. ijo1366_ECOLI_724_DXPRIi
   NADPH + H+ + dxyl5p => NADP + 2me4p  (cytosol)

635. ijo1366_ECOLI_1032_UPLA4FNF
   H2O + Undecaprenyl phosphate-4-amino-4-formyl-L-arabinose => for + Undecaprenyl phosphate-4-amino-4-deoxy-L-arabinose  (cytosol)

636. 3-aminoacrylate hydrolase (ijo1366_3AMACHYD)
   3-Aminoacrylate + H2O + H+ => 3-Oxopropanoate + NH3  (cytosol)

637. ijo1366_ECOLI_518_ATPHs
   H2O + ATP + H+ => ITP + NH3  (cytosol)

638. 2-Aminobut-2-enoate aminohydrolase (spontaneous) (R08637)
   H2O + 2-Aminobut-2-enoate <=> NH3 + 2-Oxobutyrate  (cytosol)

639. (S)-2-Aceto-2-hydroxybutanoate pyruvate-lyase (carboxylating) (R04673)
   2-Oxobutyrate + 2-Hydroxyethyl-ThPP => TPP + 2ahbut  (cytosol)

640. ijo1366_ECOLI_123_KARA2
   NADPH + H+ + 2ahbut <=> NADP + 23dhmp  (cytosol)

641. ijo1366_ECOLI_71_DHAD2
   23dhmp => H2O + 3mop  (cytosol)

642. ijo1366_ECOLI_158_OBTFL
   CoA + 2-Oxobutyrate => for + Propionyl-CoA  (cytosol)

643. ijo1366_ECOLI_829_GLUTRR
   NADPH + H+ + glutrna => NADP + trnaglu + glu1sa  (cytosol)

644. ijo1366_ECOLI_826_G1SAT
   glu1sa <=> 5aop  (cytosol)

645. ijo1366_ECOLI_3_PPBNGS
   2 5aop => 2 H2O + H+ + ppbng  (cytosol)

646. ijo1366_ECOLI_934_HMBS
   H2O + 4 ppbng => Hydroxymethylbilane + 4 NH3  (cytosol)

647. ijo1366_ECOLI_1048_UPP3S
   Hydroxymethylbilane => H2O + UroporphyrinogenIII  (cytosol)

648. ijo1366_ECOLI_39_UPPDC1
   4 H+ + UroporphyrinogenIII => 4 CO2 + cpppg3  (cytosol)

649. ijo1366_ECOLI_635_CPPPGO
   O2 + 2 H+ + cpppg3 => 2 H2O + 2 CO2 + pppg9  (cytosol)

650. ijo1366_R07770
   ATP + lipoate => PPi + lipoamp  (cytosol)

651. ijo1366_ECOLI_791_GALCTND
   galctn-D => H2O + 2dh3dgal  (cytosol)

652. ijo1366_ECOLI_130_DDGALK
   ATP + 2dh3dgal => ADP + H+ + 2-Dehydro-3-deoxy-D-galactonate 6-phosphate  (cytosol)

653. 5,6alpha-epoxy-5alpha-cholestan-3beta-ol hydrolase (R07597)
   H2O + Cholesterol-5alpha,6alpha-epoxide <=> 3beta,5alpha,6beta-Cholestanetriol  (cytosol)

654. ijo1366_ECOLI_100_LPLIPAL2E181
   2-Acyl-sn-glycero-3-phosphoethanolamine (n-C18:1) + H2O => H+ + g3pe + Octadecenoate (n-C18:1)  (cytosol)

655. ijo1366_ECOLI_194_ECOAH4
   3hdcoa <=> H2O + (2E)-Decenoyl-CoA  (cytosol)

656. rxn02687 (R03790)
   NAD + (R)-Mandelate <=> NADH + H+ + Benzoylformate  (cytosol)

657. ijo1366_ECOLI_636_CRNCBCT
   crn + Crotonobetainyl-CoA <=> 4-(Trimethylammonio)but-2-enoate + L-Carnitinyl-CoA  (cytosol)

658. ijo1366_ECOLI_1138_A5PISO
   ru5p-D <=> ara5p  (cytosol)

659. ijo1366_ECOLI_388_ALLK
   ATP + all-D => ADP + H+ + all6p  (cytosol)

660. ijo1366_ECOLI_790_GALCTD
   galct-D => H2O + 5dh4dglc  (cytosol)

661. ijo1366_ECOLI_269_GLCRAL
   5dh4dglc => Pyruvate + 2h3oppan  (cytosol)

662. 3-Methylbutanol:NADP oxidoreductase (R05686)
   NADP + Isoamyl alcohol <=> NADPH + H+ + 3-Methylbutanal  (cytosol)

663. ijo1366_ECOLI_178_IPMD
   NAD + 3c2hmp => NADH + H+ + 3c4mop  (cytosol)

664. ijo1366_ECOLI_180_OMCDC
   H+ + 3c4mop => CO2 + 4mop  (cytosol)

665. rxn02725 (R03864)
   NADP + Leukotriene B4 <=> NADPH + H+ + 12-Keto-LTB4  (cytosol)

666. ijo1366_ECOLI_493_GDPDPK
   ATP + gdp => AMP + H+ + ppgpp  (cytosol)

667. ijo1366_ECOLI_698_HPPPNDO
   O2 + dhpppn => H+ + hkndd  (cytosol)

668. ijo1366_ECOLI_939_HKNDDH
   H2O + hkndd => Succinate + H+ + op4en  (cytosol)

669. ijo1366_ECOLI_555_RBK_L1
   ATP + L-Ribulose => ADP + H+ + L-ribulose-5-phosphate  (cytosol)

670. ijo1366_ECOLI_1056_ICL
   icit => Succinate + glx  (cytosol)

671. ijo1366_ECOLI_76_DKGLCNR2y
   NADPH + H+ + 25dkglcn => NADP + 5dglcn  (cytosol)

672. ijo1366_ECOLI_267_IDOND2
   NADPH + H+ + 5dglcn => NADP + idon-L  (cytosol)

673. (2R,4S)-2-methyl-2,3,3,4-tetrahydroxytetrahydrofuran synthesis (spontaneous) (ijo1366_MTHTHFSs)
   H2O + (2R,4S)-2-methyl-2,4-dihydroxydihydrofuran-3-one => (2R,4S)-2-methyl-2,3,3,4-tetrahydroxytetrahydrofuran  (cytosol)

674. Fe(III)hydroxamate reductase (ijo1366_FE3HOXR1)
   fadh2 + 2 fe3hox => FAD + 2 Fe2+ + 2 H+ + 2 fe3hox-un  (cytosol)

675. ECOLI_283_KAT1
   CoA + aacoa => 2 Acetyl-CoA  (cytosol)

676. ECOLI_1046_HDCOAI
   Hexadecenoyl-CoA (n-C16:1CoA) => hdcoa  (cytosol)

677. Nucleoside:oxygen 5'-oxidoreductase (H2O2-forming) (R05695)
   H2O + 2 O2 + adn <=> 2 H2O2 + 9-Riburonosyladenine  (cytosol)

678. ijo1366_ECOLI_615_DHCIND
   NAD + Cis-3-(3-carboxyethenyl)-3,5-cyclohexadiene-1,2-diol => NADH + H+ + 2,3-dihydroxicinnamic acid  (cytosol)

679. ijo1366_ECOLI_657_CYSTL
   H2O + (2R)-2-azaniumyl-4-{[(2R)-2-azaniumyl-2-carboxylatoethyl]sulfanyl}butanoate => Pyruvate + Homocysteine + NH3  (cytosol)

680. ijo1366_ECOLI_940_HKNTDH
   H2O + 2-hydroxy-6-ketononatrienedioate => H+ + fum + op4en  (cytosol)

681. ijo1366_R00434
   GTP => PPi + 35cgmp  (cytosol)

682. ijo1366_ECOLI_242_PGCD
   NAD + 3pg => NADH + H+ + 3php  (cytosol)

683. ijo1366_ECOLI_140_NADPHQR4
   NADPH + H+ + 2dmmq8 => 2-Demethylmenaquinol 8 + NADP  (cytosol)

684. 2',4,4',6'-tetrahydroxychalcone:oxygen oxidoreductase (R07224)
   O2 + Isosalipurpol <=> H2O + Aureusidin  (cytosol)

685. ijo1366_ECOLI_923_OMPDC
   H+ + orot5p => CO2 + ump  (cytosol)

686. ijo1366_ECOLI_563_TMK
   ATP + thm => ADP + H+ + thmmp  (cytosol)

687. ijo1366_ECOLI_552_R15BPK
   ATP + r15bp => ADP + PRPP  (cytosol)

688. ijo1366_ECOLI_697_DNMPPA
   H2O + dhpmp => Phosphate + dhnpt  (cytosol)

689. ECOLI_693_DHNPA2
   dhnpt => 6-hydroxymethyl dihydropterin + gcald  (cytosol)

690. ijo1366_ECOLI_277_HPPK2
   6-hydroxymethyl dihydropterin + ATP => 6-hydroxymethyl-dihydropterin pyrophosphate + AMP + H+  (cytosol)

691. ijo1366_ECOLI_248_DHPS2
   6-hydroxymethyl-dihydropterin pyrophosphate + 4abz => PPi + dhpt  (cytosol)

692. ijo1366_ECOLI_798_GCALDD
   H2O + NAD + gcald => NADH + 2 H+ + glyclt  (cytosol)

693. ijo1366_ECOLI_311_NACODA
   H2O + acg5sa => Acetate + glu5sa  (cytosol)

694. choline oxidase (R08212)
   H2O + 2 O2 + chol <=> 2 H2O2 + H+ + glyb  (cytosol)

695. ijo1366_ECOLI_930_PSD180
   H+ + Phosphatidylserine (dioctadecanoyl, n-C18:0) => CO2 + Phosphatidylethanolamine (dioctadecanoyl, n-C18:0)  (cytosol)

696. ijo1366_ECOLI_653_CYNTAH
   3 H+ + hco3 + cynt => 2 CO2 + NH3  (cytosol)

697. rxn02543 (R03564)
   Tropine + Tropate => H2O + Daturine  (cytosol)

698. ijo1366_ECOLI_413_AM4PA
   H2O + 1,6-anhydrous-N-Acetylmuramyl-tetrapeptide => L-alanine-D-glutamate-meso-2,6-diaminoheptanedioate-D-alanine + anhm  (cytosol)

699. ijo1366_ECOLI_974_SSALy
   H2O + NADP + 4-Oxobutanoate => NADPH + Succinate + 2 H+  (cytosol)

700. ijo1366_ECOLI_412_AM4PCP
   H2O + 1,6-anhydrous-N-Acetylmuramyl-tetrapeptide => D-Alanine + 1,6-anhydrous-N-Acetylmuramyl-tripeptide  (cytosol)

701. ijo1366_ECOLI_5_ALAALAr
   ATP + 2 D-Alanine <=> ADP + Phosphate + H+ + alaala  (cytosol)

702. ijo1366_ECOLI_155_MCITD
   2-Methylcitrate => H2O + cis-2-Methylaconitate  (cytosol)

703. ECOLI_154_MICITD
   H2O + cis-2-Methylaconitate => micit  (cytosol)

704. Aerobactin reductase (ijo1366_ARBTNR2)
   2 Aerobactin + Reduced FMN => 2 Fe2+ + fmn + 2 H+ + 2 Aerobactin minus Fe3  (cytosol)

705. ijo1366_ECOLI_1139_RPE
   ru5p-D <=> D-Xylulose5-phosphate  (cytosol)

706. ijo1366_ECOLI_682_NTD8
   H2O + dgmp => Phosphate + Deoxyguanosine  (cytosol)

707. 2-hydroxycyclohexan-1-one,NADPH:oxygen 2-oxidoreductase (R03281)
   NADPH + O2 + H+ + 2-Hydroxycyclohexan-1-one <=> H2O + NADP + 6-Hydroxyhexan-6-olide  (cytosol)

708. ijo1366_ECOLI_609_CDAPPA141
   H2O + CDP-1,2-ditetradec-7-enoylglycerol => CMP + 2 H+ + 1,2-ditetradec-7-enoyl-sn-glycerol 3-phosphate  (cytosol)

709. 2-Dehydro-L-gulonate reductase to gluconate (NADH) (ijo1366_2DGULRGx)
   2-Dehydro-L-gulonate + NADH + H+ => NAD + glcn  (cytosol)

710. ijo1366_ECOLI_860_GTPCII2
   3 H2O + GTP => 2,5-Diamino-6-(ribosylamino)-4-(3H)-pyrimidinone 5'-phosphate + PPi + for + 2 H+  (cytosol)

711. ijo1366_ECOLI_1164_X5PL3E
   xu5p-L => L-ribulose-5-phosphate  (cytosol)

712. rxn01922 (R02659)
   2dhguln <=> H2O + 2-Dehydro-D-glucono-1,5-lactone  (cytosol)

713. ijo1366_ECOLI_562_PFK_2
   ATP + tag6p-D => ADP + H+ + D-Tagatose 1,6-biphosphate  (cytosol)

714. ijo1366_ECOLI_712_TDPDRE
   dtdp4d6dg => dtdp4d6dm  (cytosol)

715. ijo1366_ECOLI_739_ACOAD2f
   FAD + hxcoa <=> fadh2 + hx2coa  (cytosol)

716. ijo1366_ECOLI_1106_URDGLYCD
   NAD + urdglyc => NADH + H+ + oxur  (cytosol)

717. ijo1366_ECOLI_1116_OXAMTC
   Phosphate + oxur => cbp + oxam  (cytosol)

718. ijo1366_ECOLI_748_FEENTERR1
   fadh2 + 2 feenter => FAD + 2 Fe2+ + 2 H+ + 2 Enterochelin  (cytosol)

719. ijo1366_ECOLI_788_GLCTR2
   udpg + Galactosyl-glucosyl-inner core oligosaccharide lipid A => udp + H+ + Glucosyl-galactosyl-glucosyl-inner core oligosaccharide lipid A  (cytosol)

720. N-(Aminomethyl)urea aminohydrolase (R05172)
   H2O + N-(Aminomethyl)urea <=> NH3 + N-(Hydroxymethyl)urea  (cytosol)

721. ijo1366_ECOLI_549_PYDAMK
   ATP + pydam => ADP + H+ + pyam5p  (cytosol)

722. ijo1366_ECOLI_249_ADCL
   4adcho => Pyruvate + H+ + 4abz  (cytosol)

723. ECOLI_1141_S7PI
   C00281 => gmhep7p  (cytosol)

724. ijo1366_ECOLI_512_GMHEPK
   ATP + gmhep7p => ADP + H+ + gmhep17bp  (cytosol)

725. ijo1366_ECOLI_187_ECOAH1
   3hbcoa <=> H2O + b2coa  (cytosol)

726. ijo1366_ECOLI_743_ACOAD8f
   FAD + stcoa <=> fadh2 + Trans-Octadec-2-enoyl-CoA  (cytosol)

727. ijo1366_ECOLI_1016_SDPDS
   H2O + sl26da => Succinate + 26dap-LL  (cytosol)

728. ijo1366_ECOLI_1145_SERD_L
   L-Serine => Pyruvate + NH3  (cytosol)

729. ijo1366_ECOLI_958_MLTG2
   H2O + maltttr => D-Glucose + malttr  (cytosol)

730. ijo1366_ECOLI_610_PSSA141
   L-Serine + CDP-1,2-ditetradec-7-enoylglycerol => CMP + H+ + Phosphatidylserine (ditetradec-7-enoyl, n-C14:1)  (cytosol)

731. ijo1366_ECOLI_1085_AMALT2
   Maltose + maltttr => D-Glucose + Maltopentaose  (cytosol)

732. ijo1366_ECOLI_956_MLTG3
   H2O + Maltopentaose => D-Glucose + maltttr  (cytosol)

733. L-Serine hydro-lyase (adding homocysteine) (R04942)
   L-Serine + Selenohomocysteine => H2O + Selenocystathionine  (cytosol)

734. Pyrophosphate:L-serine O-phosphotransferase (R00584)
   PPi + L-Serine <=> Phosphate + pser-L  (cytosol)

735. ijo1366_ECOLI_1011_PSP_L
   H2O + pser-L => Phosphate + L-Serine  (cytosol)

736. ijo1366_ECOLI_522_SERASr
   ATP + L-Serine + H+ <=> PPi + L-seryl-AMP  (cytosol)